The Consensus Genome-Scale Metabolic Model of Yeast (hongzhonglu/digital_cell_course): One carbon pool by folate
Organism: Saccharomyces cerevisiae S288C
10 reactions and 5 genes.

- 5,10-methylenetetrahydrofolate + H+ + NADPH → 5-methyltetrahydrofolate + NADP(+) in the cytoplasm. 5,10-methylenetetrahydrofolate reductase (NADPH) (EC 1.5.1.20), encoded by MET13 or MET12. PMID 21623372. model.S(601,63) curated (PR #222)
- 5,10-methylenetetrahydrofolate + NADP(+) ⇌ 5,10-methenyl-THF + NADPH in the cytoplasm. methylenetetrahydrofolate dehydrogenase (NADP) (EC 1.5.1.5, 3.5.4.9, 6.3.4.3), encoded by ADE3.
- 5,10-methenyl-THF + H2O ⇌ 10-formyl-THF + H+ in the cytoplasm. methenyltetrahydrofolate cyclohydrolase (EC 1.5.1.5, 3.5.4.9, 6.3.4.3), encoded by ADE3.
- ATP + formate + THF ⇌ 10-formyl-THF + ADP + phosphate in the cytoplasm. formate-tetrahydrofolate ligase (EC 1.5.1.5, 3.5.4.9, 6.3.4.3), encoded by ADE3. PMID 10871621, 1916088, 8852837.
- 5-formyltetrahydrofolic acid + ATP → 5,10-methenyl-THF + ADP + phosphate in the cytoplasm. 5-formethyltetrahydrofolate cyclo-ligase (EC 6.3.3.2), encoded by FAU1.
- ATP + formate + THF ⇌ 10-formyl-THF + ADP + phosphate in the mitochondrion. formate-tetrahydrofolate ligase (EC 1.5.1.5, 3.5.4.9, 6.3.4.3), encoded by MIS1. PMID 10871621, 1916088, 8852837.
- 5,10-methenyl-THF + H2O ⇌ 10-formyl-THF + H+ in the mitochondrion. methenyltetrahydrifikate cyclohydrolase (EC 1.5.1.5, 3.5.4.9, 6.3.4.3), encoded by MIS1.
- 5,10-methylenetetrahydrofolate + NADP(+) ⇌ 5,10-methenyl-THF + NADPH in the mitochondrion. methylenetetrahydrofolate dehydrogenase (NADP) (EC 1.5.1.5, 3.5.4.9, 6.3.4.3), encoded by MIS1. PMID 10871621, 1916088, 8852837.
- 5-formyltetrahydrofolic acid + ATP → 5,10-methenyl-THF + ADP + phosphate in the mitochondrion. 5-formethyltetrahydrofolate cyclo-ligase, encoded by FAU1.
- 5-formyltetrahydrofolic acid + ATP + H2O → 10-formyl-THF + ADP + H+ + phosphate in the cytoplasm. 5-formyltetrahydrofolate:10-formyltetrahydrofolate isomerase, encoded by FAU1.

Genes: MET13, MET12, FAU1, ADE3, MIS1